One subsystem of filtered-Reactions.tbl (DriesClose/Validation-PaRMMoSaHN), a genome-scale metabolic model of an organism or community that the file does not name: 5 reactions and 2 genes.

1. (S)-malate:NAD+ oxidoreductase (decarboxylating), EC 1.1.1.38
   NAD + L-Malate -> CO2 + Pyruvate + NADH  (cytosol)
   Genes: KDHFCO_08495

2. oxaloacetate carboxy-lyase (pyruvate-forming), EC 1.1.1.38
   H+ + Oxaloacetate -> CO2 + Pyruvate  (cytosol)
   Genes: KDHFCO_03370

3. Acetate:CoA ligase (AMP-forming), EC 6.2.1.1
   ATP + CoA + Acetate -> PPi + H+ + AMP + Acetyl-CoA  (cytosol)

4. ATP:acetate adenylyltransferase, EC 6.2.1.1
   ATP + Acetate -> PPi + Acetyl adenylate  (cytosol)

5. acetyl adenylate:CoA acetyltransferase, EC 6.2.1.1
   CoA + Acetyl adenylate -> H+ + AMP + Acetyl-CoA  (cytosol)

Subsystem: chitin degradation to ethanol